# Metabolic pathways - Macadamia integrifolia (macadamia nut) (part 7 of 14)
KEGG pathway ming01100
Organism: Macadamia integrifolia (macadamia nut) (Eukaryotes > Plants > Eudicots > Protea family)
The steps and any description are KEGG's general ones. This genome's genes are matched to them by orthology.

Purine degradation, xanthine => urea (module M00546, partly present)
1. Xanthine <=> Urate. Reaction R02103 (122070457, 122070465, 122071657), as in step 7 of module M00958. Alternatively: Reaction R02107 (122070457, 122070465, 122071657), as in step 7 of module M00958.
2. Urate <=> 5-Hydroxyisourate. Urate + Oxygen + H2O <=> 5-Hydroxyisourate + Hydrogen peroxide (R02106, EC 1.7.3.3). Catalysed by urate oxidase: 122058293.
3. 5-Hydroxyisourate <=> 5-Hydroxy-2-oxo-4-ureido-2,5-dihydro-1H-imidazole-5-carboxylate. 5-Hydroxyisourate + H2O <=> 5-Hydroxy-2-oxo-4-ureido-2,5-dihydro-1H-imidazole-5-carboxylate (R06601, EC 3.5.2.17). Catalysed by 5-hydroxyisourate hydrolase / 2-oxo-4-hydroxy-4-carboxy-5-ureidoimidazoline decarboxylase: 122060405.
4. 5-Hydroxy-2-oxo-4-ureido-2,5-dihydro-1H-imidazole-5-carboxylate <=> (S)-Allantoin. 5-Hydroxy-2-oxo-4-ureido-2,5-dihydro-1H-imidazole-5-carboxylate <=> (S)-Allantoin + CO2 (R06604, EC 4.1.1.97). Catalysed by 5-hydroxyisourate hydrolase / 2-oxo-4-hydroxy-4-carboxy-5-ureidoimidazoline decarboxylase: 122060405.
5. (S)-Allantoin <=> Allantoate. (S)-Allantoin + H2O <=> Allantoate (R02425, EC 3.5.2.5). Catalysed by allantoinase: 122093294.
6. Allantoate <=> Urea. Reaction R02422. No gene is listed for this step.

Thiamine biosynthesis, plants, AIR (+ NAD+) => TMP/thiamine/TPP (module M00897, partly present)
1. Glycine + NAD+ <=> ADP-5-ethyl-4-methylthiazole-2-carboxylate. NAD+ + Glycine + [Protein]-L-cysteine <=> ADP-5-ethyl-4-methylthiazole-2-carboxylate + Nicotinamide + [Protein]-dehydroalanine + 3 H2O (R10685, EC 2.4.2.60). Catalysed by cysteine-dependent adenosine diphosphate thiazole synthase: 122078253, 122091022.
2. ADP-5-ethyl-4-methylthiazole-2-carboxylate <=> 2-(2-Carboxy-4-methylthiazol-5-yl)ethyl phosphate. Reaction R10711. No gene is listed for this step.
3. New starting compound: Aminoimidazole ribotide <=> 4-Amino-2-methyl-5-(phosphooxymethyl)pyrimidine. Reaction R03472. No gene is listed for this step.
4. 4-Amino-2-methyl-5-(phosphooxymethyl)pyrimidine <=> 4-Amino-5-hydroxymethyl-2-methylpyrimidine diphosphate. Reaction R04509 (122083374), as in step 3 of module M00899.
5. 4-Amino-5-hydroxymethyl-2-methylpyrimidine diphosphate + 2-(2-Carboxy-4-methylthiazol-5-yl)ethyl phosphate <=> Thiamin monophosphate. 4-Amino-5-hydroxymethyl-2-methylpyrimidine diphosphate + 2-(2-Carboxy-4-methylthiazol-5-yl)ethyl phosphate <=> Thiamin monophosphate + Diphosphate + CO2 (R10712, EC 2.5.1.3). Catalysed by hydroxymethylpyrimidine kinase / phosphomethylpyrimidine kinase / thiamine-phosphate diphosphorylase: 122083374.
6. Thiamin monophosphate <=> Thiamine. Thiamin monophosphate + H2O <=> Thiamine + Orthophosphate (R02135, EC 3.1.3.100). Catalysed by ribosome biogenesis GTPase / thiamine phosphate phosphatase: 122076907; thiamine phosphate phosphatase / amino-HMP aminohydrolase: 122089166, 122090964.
7. Thiamine <=> Thiamin diphosphate. ATP + Thiamine <=> AMP + Thiamin diphosphate (R00619, EC 2.7.6.2). Catalysed by thiamine pyrophosphokinase: 122064038, 122090664.

Ornithine-ammonia cycle (module M00978, partly present)
1. Ammonia <=> L-Glutamine. ATP + L-Glutamate + Ammonia <=> ADP + Orthophosphate + L-Glutamine (R00253, EC 6.3.1.2). Catalysed by glutamine synthetase: 122057031, 122071002, 122084592, 122087319.
2. L-Glutamine <=> Carbamoyl phosphate. 2 ATP + L-Glutamine + HCO3- + H2O <=> 2 ADP + Orthophosphate + L-Glutamate + Carbamoyl phosphate (R00575, EC 6.3.5.5). Catalysed by carbamoyl-phosphate synthase large subunit: 122080971, 122086383; carbamoyl-phosphate synthase small subunit: 122058024, 122080950.
3. Carbamoyl phosphate <=> L-Citrulline. Reaction R01398 (122076717), as in step 1 of module M00844.
4. L-Citrulline <=> N-(L-Arginino)succinate. Reaction R01954 (122063028, 122072578), as in step 2 of module M00844.
5. N-(L-Arginino)succinate <=> L-Arginine. Reaction R01086 (122075532, 122076147), as in step 3 of module M00844.
6. L-Arginine <=> CO2 + Ammonia. Reaction R13308. No gene is listed for this step.

Ascorbate biosynthesis, animals, glucose-1P => ascorbate (module M00129, partly present)
1. D-Glucose 1-phosphate <=> UDP-glucose. Reaction R00289 (122071024, 122078307, 122081536, 122072129, 122094797, 122087352), as in step 1 of module M00854.
2. UDP-glucose <=> UDP-glucuronate. Reaction R00286 (122059733, 122076844, 122079856, 122094384), as in step 1 of module M00997.
3. UDP-glucuronate <=> beta-D-Glucuronoside. Reaction R01383. No gene is listed for this step.
4. beta-D-Glucuronoside <=> D-Glucuronate. Reaction R01478. No gene is listed for this step.
5. D-Glucuronate <=> L-Gulonate. L-Gulonate + NADP+ <=> D-Glucuronate + NADPH + H+ (R01481, EC 1.1.1.2). Catalysed by alcohol dehydrogenase (NADP+): 122057257, 122060951, 122078220, 122079994, 122081706, 122087517.
6. L-Gulonate <=> L-Gulono-1,4-lactone. Reaction R02933. No gene is listed for this step.
7. L-Gulono-1,4-lactone => Ascorbate. L-Gulono-1,4-lactone + Oxygen <=> L-xylo-Hexulonolactone + Hydrogen peroxide (R03184, EC 1.1.3.8). Catalysed by L-gulonolactone oxidase: 122073468, 122076863, 122093392, 122093453. Then: Ascorbate <=> L-xylo-Hexulonolactone (R00647). Non-enzymatic. Alternatively: L-Gulono-1,4-lactone + Oxygen <=> Ascorbate + Hydrogen peroxide (R10053, EC 1.1.3.8). Catalysed by L-gulonolactone oxidase: 122073468, 122076863, 122093392, 122093453.

Pantothenate biosynthesis, valine/L-aspartate => pantothenate (module M00119, partly present)
1. L-Valine <=> 3-Methyl-2-oxobutanoic acid. Reaction R01214 (122065004, 122066127, 122071864, 122087601), as in step 5 of module M00019.
2. 3-Methyl-2-oxobutanoic acid <=> 2-Dehydropantoate. 5,10-Methylenetetrahydrofolate + 3-Methyl-2-oxobutanoic acid + H2O <=> Tetrahydrofolate + 2-Dehydropantoate (R01226, EC 2.1.2.11). Catalysed by 3-methyl-2-oxobutanoate hydroxymethyltransferase: 122078639.
3. 2-Dehydropantoate <=> (R)-Pantoate. Reaction R02472. No gene is listed for this step.
4. New starting compound: L-Aspartate <=> beta-Alanine. L-Aspartate <=> beta-Alanine + CO2 (R00489, EC 4.1.1.15). Catalysed by glutamate decarboxylase: 122078823, 122078978, 122080246, 122080506.
5. (R)-Pantoate + beta-Alanine <=> Pantothenate. ATP + (R)-Pantoate + beta-Alanine <=> AMP + Diphosphate + Pantothenate (R02473, EC 6.3.2.1). Catalysed by pantoate--beta-alanine ligase: 122074963.

Coenzyme A biosynthesis, pantothenate => CoA (module M00120, partly present)
1. Pantothenate <=> D-4'-Phosphopantothenate. Reaction R03018. No gene is listed for this step.
2. D-4'-Phosphopantothenate <=> (R)-4'-Phosphopantothenoyl-L-cysteine. ATP + D-4'-Phosphopantothenate + L-Cysteine <=> AMP + Diphosphate + (R)-4'-Phosphopantothenoyl-L-cysteine (R04230, EC 6.3.2.51). Catalysed by phosphopantothenate---cysteine ligase (ATP): 122082922.
3. (R)-4'-Phosphopantothenoyl-L-cysteine <=> Pantetheine 4'-phosphate. (R)-4'-Phosphopantothenoyl-L-cysteine <=> Pantetheine 4'-phosphate + CO2 (R03269, EC 4.1.1.36). Catalysed by phosphopantothenoylcysteine decarboxylase: 122062384, 122068978.
4. Pantetheine 4'-phosphate <=> Dephospho-CoA. ATP + Pantetheine 4'-phosphate <=> Diphosphate + Dephospho-CoA (R03035, EC 2.7.7.3). Catalysed by pantetheine-phosphate adenylyltransferase: 122058819, 122061683, 122069013.
5. Dephospho-CoA <=> CoA. ATP + Dephospho-CoA <=> ADP + CoA (R00130, EC 2.7.1.24). Catalysed by dephospho-CoA kinase: 122058788.

beta-Oxidation, peroxisome, VLCFA (module M00861, partly present)
1. (6Z,9Z,12Z,15Z,18Z,21Z)-Tetracosahexaenoyl-CoA => (2E,6Z,9Z,12Z,15Z,18Z,21Z)-Tetracosaheptaenoyl-CoA. (6Z,9Z,12Z,15Z,18Z,21Z)-Tetracosahexaenoyl-CoA + Oxygen <=> (2E,6Z,9Z,12Z,15Z,18Z,21Z)-Tetracosaheptaenoyl-CoA + Hydrogen peroxide (R07934, EC 1.3.3.6). Catalysed by acyl-CoA oxidase: 122082081, 122089241, 122092067, 122092068.
2. (2E,6Z,9Z,12Z,15Z,18Z,21Z)-Tetracosaheptaenoyl-CoA => (3R,6Z,9Z,12Z,15Z,18Z,21Z)-3-Hydroxytetracosahexaenoyl-CoA. Reaction R07935. No gene is listed for this step.
3. (3R,6Z,9Z,12Z,15Z,18Z,21Z)-3-Hydroxytetracosahexaenoyl-CoA => (6Z,9Z,12Z,15Z,18Z,21Z)-3-Oxotetracosahexaenoyl-CoA. Reaction R07936. No gene is listed for this step.
4. (6Z,9Z,12Z,15Z,18Z,21Z)-3-Oxotetracosahexaenoyl-CoA => (4Z,7Z,10Z,13Z,16Z,19Z)-Docosahexaenoyl-CoA. (4Z,7Z,10Z,13Z,16Z,19Z)-Docosahexaenoyl-CoA + Acetyl-CoA <=> CoA + (6Z,9Z,12Z,15Z,18Z,21Z)-3-Oxotetracosahexaenoyl-CoA (R07937, EC 2.3.1.16). Catalysed by acetyl-CoA acyltransferase 1: 122059657, 122091845.
5. New starting compound: (6Z,9Z,12Z,15Z,18Z)-Tetracosapentaenoyl-CoA => (2E,6Z,9Z,12Z,15Z,18Z)-Tetracosahexaenoyl-CoA. (6Z,9Z,12Z,15Z,18Z)-Tetracosapentaenoyl-CoA + Oxygen <=> (2E,6Z,9Z,12Z,15Z,18Z)-Tetracosahexaenoyl-CoA + Hydrogen peroxide (R07950, EC 1.3.3.6). Catalysed by acyl-CoA oxidase: 122082081, 122089241, 122092067, 122092068.
6. (2E,6Z,9Z,12Z,15Z,18Z)-Tetracosahexaenoyl-CoA => (3R,6Z,9Z,12Z,15Z,18Z)-3-Hydroxytetracosapentaenoyl-CoA. Reaction R07951. No gene is listed for this step.
7. (3R,6Z,9Z,12Z,15Z,18Z)-3-Hydroxytetracosapentaenoyl-CoA => (6Z,9Z,12Z,15Z,18Z)-3-Oxotetracosapentaenoyl-CoA. Reaction R07952. No gene is listed for this step.
8. (6Z,9Z,12Z,15Z,18Z)-3-Oxotetracosapentaenoyl-CoA => (4Z,7Z,10Z,13Z,16Z)-Docosapentaenoyl-CoA. (4Z,7Z,10Z,13Z,16Z)-Docosapentaenoyl-CoA + Acetyl-CoA <=> CoA + (6Z,9Z,12Z,15Z,18Z)-3-Oxotetracosapentaenoyl-CoA (R07953, EC 2.3.1.16). Catalysed by acetyl-CoA acyltransferase 1: 122059657, 122091845.

Mugineic acid biosynthesis, methionine => 3-epihydroxymugineic acid (module M00953, partly present)
1. L-Methionine <=> S-Adenosyl-L-methionine. Reaction R00177 (122058023, 122058196, 122074596, 122082595, 122091885), as in step 1 of module M00034.
2. S-Adenosyl-L-methionine <=> Nicotianamine. 3 S-Adenosyl-L-methionine <=> 3 5'-Methylthioadenosine + Nicotianamine (R00075, EC 2.5.1.43). Catalysed by nicotianamine synthase: 122085701, 122090294, 122091275.
3. Nicotianamine <=> 3''-Deamino-3''-oxonicotianamine. Reaction R07277. No gene is listed for this step.
4. 3''-Deamino-3''-oxonicotianamine <=> 2'-Deoxymugineic acid. 2'-Deoxymugineic acid + NAD+ <=> 3''-Deamino-3''-oxonicotianamine + NADH + H+ (R07141, EC 1.1.1.285). Catalysed by 3''-deamino-3''-oxonicotianamine reductase: 122068734, 122068740, 122068754, 122068755, 122069980, 122073730, 122076390, 122076406, 122078228, 122078338, 122078508, 122079110, 122079314, 122079316, 122079317, 122079318, 122080647, 122081395, 122081397, 122086184. Alternatively: 2'-Deoxymugineic acid + NADP+ <=> 3''-Deamino-3''-oxonicotianamine + NADPH + H+ (R07142, EC 1.1.1.285). Catalysed by 3''-deamino-3''-oxonicotianamine reductase: 122068734, 122068740, 122068754, 122068755, 122069980, 122073730, 122076390, 122076406, 122078228, 122078338, 122078508, 122079110, 122079314, 122079316, 122079317, 122079318, 122080647, 122081395, 122081397, 122086184.
5. 2'-Deoxymugineic acid <=> Mugineic acid. Reaction R07185. No gene is listed for this step.
6. Mugineic acid <=> 3-Epihydroxymugineic acid. Reaction R07186. No gene is listed for this step.
7. From the product of step 4: 2'-Deoxymugineic acid <=> 3-Epihydroxy-2'-deoxymugineic acid. Reaction R07187. No gene is listed for this step.
8. 3-Epihydroxy-2'-deoxymugineic acid <=> 3-Epihydroxymugineic acid. Reaction R12826. No gene is listed for this step.

Pantothenate biosynthesis, 2-oxoisovalerate/spermine => pantothenate (module M00913, partly present)
1. 3-Methyl-2-oxobutanoic acid <=> 2-Dehydropantoate. Reaction R01226 (122078639), as in step 2 of module M00119.
2. 2-Dehydropantoate <=> (R)-Pantoate. Reaction R02472. No gene is listed for this step.
3. New starting compound: Spermine <=> 3-Aminopropanal. Spermine + Oxygen + H2O <=> Spermidine + 3-Aminopropanal + Hydrogen peroxide (R09076, EC 1.5.3.16, 1.5.3.17). Catalysed by spermine oxidase: 122057339, 122063725, 122064747; polyamine oxidase: 122061271, 122071444, 122077065; polyamine oxidase: 122064936, 122071825, 122074521, 122080019.
4. 3-Aminopropanal <=> beta-Alanine. 3-Aminopropanal + NAD+ + H2O <=> beta-Alanine + NADH + H+ (R00904, EC 1.2.1.3). Catalysed by aldehyde dehydrogenase (NAD+): 122076916, 122078894, 122079037, 122080229, 122083827, 122090817, 122091587, 122091898; aldehyde dehydrogenase family 7 member A1: 122090163.
5. (R)-Pantoate + beta-Alanine <=> Pantothenate. Reaction R02473 (122074963), as in step 5 of module M00119.

Phenylalanine biosynthesis, chorismate => phenylpyruvate => phenylalanine (module M00024, partly present)
1. Chorismate <=> Prephenate. Reaction R01715 (122075671, 122079479, 122083659), as in step 1 of module M00910.
2. Prephenate <=> Phenylpyruvate. Prephenate <=> Phenylpyruvate + H2O + CO2 (R01373, EC 4.2.1.51, 4.2.1.91). Catalysed by arogenate/prephenate dehydratase: 122057220, 122058609, 122059105, 122072271, 122080652, 122082664, 122089528, 122093397.
3. Phenylpyruvate <=> L-Phenylalanine. L-Phenylalanine + 2-Oxoglutarate <=> Phenylpyruvate + L-Glutamate (R00694, EC 2.6.1.1, 2.6.1.5, 2.6.1.9). Catalysed by aspartate aminotransferase, chloroplastic: 122057079; tyrosine aminotransferase: 122080293, 122083545, 122084327; histidinol-phosphate aminotransferase: 122074954; aspartate aminotransferase, cytoplasmic: 122061623; aspartate aminotransferase, mitochondrial: 122063455, 122066993; bifunctional aspartate aminotransferase and glutamate/aspartate-prephenate aminotransferase: 122071457, 122072807.

Methionine degradation (module M00035, partly present)
1. L-Methionine <=> S-Adenosyl-L-methionine. Reaction R00177 (122058023, 122058196, 122074596, 122082595, 122091885), as in step 1 of module M00034.
2. S-Adenosyl-L-methionine <=> S-Adenosyl-L-homocysteine. S-Adenosyl-L-methionine + DNA cytosine <=> S-Adenosyl-L-homocysteine + 5-Methylcytosine in DNA (R04858, EC 2.1.1.37). Catalysed by DNA (cytosine-5)-methyltransferase 1: 122061446, 122070164, 122073819; DNA (cytosine-5)-methyltransferase 3: 122075269, 122078597, 122082029.
3. S-Adenosyl-L-homocysteine <=> L-Homocysteine. S-Adenosyl-L-homocysteine + H2O <=> Adenosine + L-Homocysteine (R00192, EC 3.13.2.1). Catalysed by adenosylhomocysteinase: 122067505, 122070398, 122072715.
4. L-Serine + L-Homocysteine <=> L-Cystathionine. Reaction R01290. No gene is listed for this step.

CMP-KDO biosynthesis, ribulose-5P => CMP-KDO (module M00063, partly present)
1. D-Ribulose 5-phosphate <=> D-Arabinose 5-phosphate. D-Arabinose 5-phosphate <=> D-Ribulose 5-phosphate (R01530, EC 5.3.1.13). Catalysed by arabinose-5-phosphate isomerase: 122067132, 122091850.
2. D-Arabinose 5-phosphate <=> 3-Deoxy-D-manno-octulosonate 8-phosphate. 3-Deoxy-D-manno-octulosonate 8-phosphate + Orthophosphate <=> Phosphoenolpyruvate + D-Arabinose 5-phosphate + H2O (R03254, EC 2.5.1.55). Catalysed by 2-dehydro-3-deoxyphosphooctonate aldolase (KDO 8-P synthase): 122058169.
3. 3-Deoxy-D-manno-octulosonate 8-phosphate <=> 3-Deoxy-D-manno-octulosonate. Reaction R03350. No gene is listed for this step.
4. 3-Deoxy-D-manno-octulosonate <=> CMP-3-deoxy-D-manno-octulosonate. CTP + 3-Deoxy-D-manno-octulosonate <=> Diphosphate + CMP-3-deoxy-D-manno-octulosonate (R03351, EC 2.7.7.38). Catalysed by 3-deoxy-manno-octulosonate cytidylyltransferase (CMP-KDO synthetase): 122079286.

Isoleucine biosynthesis, pyruvate => 2-oxobutanoate (module M00535, partly present)
1. Pyruvate <=> (R)-2-Methylmalate. Reaction R07399. No gene is listed for this step.
2. (R)-2-Methylmalate <=> 2-Methylmaleate. (R)-2-Methylmalate <=> 2-Methylmaleate + H2O (R03896, EC 4.2.1.35). Catalysed by 3-isopropylmalate/(R)-2-methylmalate dehydratase large subunit: 122077108; 3-isopropylmalate/(R)-2-methylmalate dehydratase small subunit: 122080788, 122083292, 122093619.
3. 2-Methylmaleate <=> D-erythro-3-Methylmalate. 2-Methylmaleate + H2O <=> D-erythro-3-Methylmalate (R03898, EC 4.2.1.35). Catalysed by 3-isopropylmalate/(R)-2-methylmalate dehydratase large subunit: 122077108; 3-isopropylmalate/(R)-2-methylmalate dehydratase small subunit: 122080788, 122083292, 122093619.
4. D-erythro-3-Methylmalate <=> 2-Oxobutanoate. 2-Oxobutanoate + CO2 + NADH + H+ <=> D-erythro-3-Methylmalate + NAD+ (R00994, EC 1.1.1.85). Catalysed by 3-isopropylmalate dehydrogenase: 122079604.

Galactose degradation, Leloir pathway, galactose => alpha-D-glucose-1P (module M00632, partly present)
1. D-Galactose <=> alpha-D-Galactose (R10619, EC 5.1.3.3). Catalysed by aldose 1-epimerase: 122075464, 122077779, 122078908, 122088463.
2. alpha-D-Galactose <=> alpha-D-Galactose 1-phosphate. Reaction R01092. No gene is listed for this step.
3. alpha-D-Galactose 1-phosphate + UDP-glucose <=> UDP-alpha-D-galactose + D-Glucose 1-phosphate. UDP-glucose + alpha-D-Galactose 1-phosphate <=> D-Glucose 1-phosphate + UDP-alpha-D-galactose (R00955, EC 2.7.7.12). Catalysed by UDPglucose--hexose-1-phosphate uridylyltransferase: 122088379.
4. UDP-alpha-D-galactose <=> UDP-glucose. UDP-glucose <=> UDP-alpha-D-galactose (R00291, EC 5.1.3.2). Catalysed by UDP-glucose 4-epimerase: 122081244, 122094071.

Keratan sulfate degradation (module M00079, partly present)
1. Keratan sulfate <=> (Gal)2 (GlcNAc)2 (S)3. Reaction R07805. No gene is listed for this step.
2. (Gal)2 (GlcNAc)2 (S)3 <=> (Gal)2 (GlcNAc)2 (S)2. Reaction R07806. No gene is listed for this step.
3. (Gal)2 (GlcNAc)2 (S)2 <=> (Gal)1 (GlcNAc)2 (S)2. G01977 + H2O <=> G13073 + D-Galactose (R07807, EC 3.2.1.23). Catalysed by beta-galactosidase: 122068749.
4. (Gal)1 (GlcNAc)2 (S)2 <=> (Gal)1 (GlcNAc)2 (S)1. Reaction R07808. No gene is listed for this step.
5. (Gal)1 (GlcNAc)2 (S)1 <=> (Gal)1 (GlcNAc)1 (S)1. G13074 + H2O <=> G01391 + N-Acetyl-D-glucosamine (R07809, EC 3.2.1.52). Catalysed by hexosaminidase: 122060779, 122086463, 122088873.
- Alternative to steps 4-5: (Gal)1 (GlcNAc)2 (S)2 <=> (Gal)1 (GlcNAc)1 (S)1. G13073 + H2O <=> G01391 + N-Acetyl-D-glucosamine 6-sulfate (R07810, EC 3.2.1.52). Catalysed by hexosaminidase: 122060779, 122086463, 122088873.

Betaine degradation, bacteria, betaine => pyruvate (module M00975, partly present)
1. Betaine <=> N,N-Dimethylglycine. Reaction R13016. No gene is listed for this step.
2. N,N-Dimethylglycine <=> Sarcosine. Reaction R01564 or R01565 or R13028. No gene is listed for this step.
3. Sarcosine <=> Glycine. Sarcosine + H2O + Oxygen <=> Glycine + Formaldehyde + Hydrogen peroxide (R00610, EC 1.5.3.1). Catalysed by sarcosine oxidase / L-pipecolate oxidase: 122075576.
4. Glycine <=> L-Serine. Reaction R00945 (122057455, 122059930, 122070397, 122073845, 122075490, 122084376, 122090732), as in step 6 of module M00532.
5. L-Serine <=> Pyruvate. L-Serine <=> Pyruvate + Ammonia (R00220, EC 4.3.1.19). Catalysed by threonine dehydratase: 122058420.

Melatonin biosynthesis, plants, tryptophan => serotonin => melatonin (module M00936, partly present)
1. L-Tryptophan <=> Tryptamine. L-Tryptophan <=> Tryptamine + CO2 (R00685, EC 4.1.1.105, 4.1.1.28). Catalysed by aromatic-L-amino-acid/L-tryptophan decarboxylase: 122060463, 122064110, 122067500, 122089879.
2. Tryptamine <=> Serotonin. Reaction R12659. No gene is listed for this step.
3. Serotonin <=> N-Acetylserotonin. Acetyl-CoA + Serotonin <=> CoA + N-Acetylserotonin (R02911, EC 2.3.1.87). Catalysed by aralkylamine N-acetyltransferase: 122057651, 122062521, 122091214.
4. N-Acetylserotonin <=> Melatonin. S-Adenosyl-L-methionine + N-Acetylserotonin <=> S-Adenosyl-L-homocysteine + Melatonin (R03130, EC 2.1.1.4). Catalysed by caffeic acid 3-O-methyltransferase / acetylserotonin O-methyltransferase / flavone 3'-O-methyltransferase: 122057048, 122057467, 122061057, 122061385, 122061940, 122062008, 122067123, 122069568, 122070346, 122073509, 122074748, 122080840, 122081123, 122084343, 122084344, 122084345, 122084682, 122084701, 122084795, 122084796, 122084797, 122084798, 122084988, 122085017, 122086214, 122088518, 122089414, 122090996, 122091141; acetylserotonin O-methyltransferase, plant: 122074296, 122088527, 122092615, 122093445.

GPI-anchor remodeling (module M00983, partly present)
1. C22970 <=> C22971. C22970 + H2O <=> C22971 + Hexadecanoic acid (R13398, EC 3.-.-.-). Catalysed by GPI inositol-deacylase: 122076467.
2. C22971 <=> C22963. C22971 + H2O <=> C22963 + Ethanolamine phosphate (R13399, EC 3.1.-.-). Catalysed by ethanolamine phosphate phosphodiesterase: 122088140, 122091360.
3. C22963 <=> C22964. C22963 + H2O <=> C22964 + Unsaturated fatty acid (R13394, EC 3.1.1.-). Catalysed by post-GPI attachment to proteins factor 3: 122061790, 122082646.
4. C22964 <=> C22965. Reaction R13396. No gene is listed for this step.

Inositol phosphate metabolism, PI=> PIP2 => Ins(1,4,5)P3 => Ins(1,3,4,5)P4 (module M00130, partly present)
1. 1-Phosphatidyl-D-myo-inositol <=> 1-Phosphatidyl-1D-myo-inositol 4-phosphate. ATP + 1-Phosphatidyl-D-myo-inositol <=> ADP + 1-Phosphatidyl-1D-myo-inositol 4-phosphate (R03361, EC 2.7.1.67). Catalysed by phosphatidylinositol 4-kinase A: 122077356, 122078700; phosphatidylinositol 4-kinase B: 122071837, 122073217.
2. 1-Phosphatidyl-1D-myo-inositol 4-phosphate <=> 1-Phosphatidyl-D-myo-inositol 4,5-bisphosphate. ATP + 1-Phosphatidyl-1D-myo-inositol 4-phosphate <=> ADP + 1-Phosphatidyl-D-myo-inositol 4,5-bisphosphate (R03469, EC 2.7.1.68). Catalysed by 1-phosphatidylinositol-4-phosphate 5-kinase: 122061328, 122070774, 122072109, 122077183, 122081891, 122083997, 122088584.
3. 1-Phosphatidyl-D-myo-inositol 4,5-bisphosphate <=> D-myo-Inositol 1,4,5-trisphosphate. Reaction R03435. No gene is listed for this step.
4. D-myo-Inositol 1,4,5-trisphosphate <=> 1D-myo-Inositol 1,3,4,5-tetrakisphosphate. Reaction R03433. No gene is listed for this step.

Flavonoid biosynthesis, naringenin => pelargonidin (module M00138, partly present)
1. Naringenin <=> Dihydrokaempferol. Naringenin + 2-Oxoglutarate + Oxygen <=> Dihydrokaempferol + Succinate + CO2 (R02444, EC 1.14.11.9). Catalysed by naringenin 3-dioxygenase: 122072758, 122073762, 122073763, 122084606.
2. Dihydrokaempferol <=> cis-3,4-Leucopelargonidin. cis-3,4-Leucopelargonidin + NADP+ <=> Dihydrokaempferol + NADPH + H+ (R03123, EC 1.1.1.219). Catalysed by bifunctional dihydroflavonol 4-reductase/flavanone 4-reductase: 122070773, 122070775, 122075392, 122076687, 122086119, 122086459, 122094122.
3. cis-3,4-Leucopelargonidin <=> Pelargonidin. Reaction R04276. No gene is listed for this step.

Phosphatidylcholine (PC) biosynthesis, choline => PC (module M00090, partly present)
1. Choline <=> Choline phosphate. ATP + Choline <=> ADP + Choline phosphate (R01021, EC 2.7.1.32). Catalysed by choline/ethanolamine kinase: 122073223, 122074764, 122077200, 122088588.
2. Choline phosphate <=> CDP-choline. CTP + Choline phosphate <=> Diphosphate + CDP-choline (R01890, EC 2.7.7.15). Catalysed by choline-phosphate cytidylyltransferase: 122060105, 122064114, 122073411, 122093297.
3. CDP-choline <=> Phosphatidylcholine. Reaction R01321. No gene is listed for this step.

Phosphatidylethanolamine (PE) biosynthesis, PA => PS => PE (module M00093, partly present)
1. Phosphatidate <=> CDP-diacylglycerol. CTP + Phosphatidate <=> Diphosphate + CDP-diacylglycerol (R01799, EC 2.7.7.41). Catalysed by phosphatidate cytidylyltransferase: 122060425, 122061880, 122074668, 122081107.
2. CDP-diacylglycerol <=> Phosphatidylserine. Reaction R01800. No gene is listed for this step.
3. Phosphatidylserine <=> Phosphatidylethanolamine. Phosphatidylserine <=> Phosphatidylethanolamine + CO2 (R02055, EC 4.1.1.65). Catalysed by phosphatidylserine decarboxylase: 122066609, 122087364.

Glycogen degradation, glycogen => glucose-6P (module M00855, partly present)
1. Starch <=> D-Glucose 1-phosphate. Starch + Orthophosphate <=> Amylose + D-Glucose 1-phosphate (R02111, EC 2.4.1.1). Catalysed by glycogen phosphorylase: 122068174, 122071245, 122087585, 122091665; 4-alpha-glucanotransferase: 122087997, 122089678.
2. D-Glucose 1-phosphate <=> D-Glucose 6-phosphate (R08639, EC 5.4.2.2). Catalysed by phosphoglucomutase: 122077124, 122079760, 122082489.

Flavanone biosynthesis, p-coumaroyl-CoA => liquiritigenin (module M00940, partly present)
1. p-Coumaroyl-CoA <=> Isoliquiritigenin. p-Coumaroyl-CoA + 3 Malonyl-CoA + NADPH + H+ <=> Isoliquiritigenin + 4 CoA + 3 CO2 + NADP+ + H2O (R06568, EC 2.3.1.170). Catalysed by chalcone synthase: 122061185, 122061186, 122061735, 122065145, 122065149, 122065150, 122065151, 122066318, 122066378, 122066379, 122066380, 122068017, 122068042, 122070444, 122070445, 122071007, 122072606, 122075718, 122076004, 122077908, 122078755, 122078756, 122084243, 122088324, 122090001, 122090911, 122090912, 122090913, 122090914, 122091369, 122091370, 122091808, 122091809, 122091810, 122091811, 122091812, 122091935, 122092207.
2. Isoliquiritigenin <=> Liquiritigenin (R06556, EC 5.5.1.6). Catalysed by chalcone isomerase: 122057215, 122080712.

Further reactions
- trans-Hex-2-enoyl-CoA <=> Hexanoyl-CoA. trans-Hex-2-enoyl-CoA + NADPH + H+ <=> Hexanoyl-CoA + NADP+ (R06985, EC 1.3.1.38). Catalysed by mitochondrial enoyl-[acyl-carrier protein] reductase / trans-2-enoyl-CoA reductase: 122085690.
- trans-Oct-2-enoyl-CoA <=> Octanoyl-CoA. Octanoyl-CoA + NADP+ <=> trans-Oct-2-enoyl-CoA + NADPH + H+ (R03776, EC 1.3.1.38). Catalysed by mitochondrial enoyl-[acyl-carrier protein] reductase / trans-2-enoyl-CoA reductase: 122085690.
- trans-Dec-2-enoyl-CoA <=> Decanoyl-CoA. Decanoyl-CoA + NADP+ <=> trans-Dec-2-enoyl-CoA + NADPH + H+ (R04753, EC 1.3.1.38). Catalysed by mitochondrial enoyl-[acyl-carrier protein] reductase / trans-2-enoyl-CoA reductase: 122085690.
- 2-trans-Dodecenoyl-CoA <=> Lauroyl-CoA. Lauroyl-CoA + NADP+ <=> 2-trans-Dodecenoyl-CoA + NADPH + H+ (R03856, EC 1.3.1.38). Catalysed by mitochondrial enoyl-[acyl-carrier protein] reductase / trans-2-enoyl-CoA reductase: 122085690.
- trans-Tetradec-2-enoyl-CoA <=> Tetradecanoyl-CoA. Tetradecanoyl-CoA + NADP+ <=> trans-Tetradec-2-enoyl-CoA + NADPH + H+ (R03989, EC 1.3.1.38). Catalysed by mitochondrial enoyl-[acyl-carrier protein] reductase / trans-2-enoyl-CoA reductase: 122085690.
- trans-Hexadec-2-enoyl-CoA <=> Palmitoyl-CoA. Palmitoyl-CoA + NADP+ <=> trans-Hexadec-2-enoyl-CoA + NADPH + H+ (R01278, EC 1.3.1.38). Catalysed by mitochondrial enoyl-[acyl-carrier protein] reductase / trans-2-enoyl-CoA reductase: 122085690.
- Zymosterol <=> Fecosterol. S-Adenosyl-L-methionine + Zymosterol <=> S-Adenosyl-L-homocysteine + Fecosterol (R04427, EC 2.1.1.41). Catalysed by sterol 24-C-methyltransferase: 122071445, 122071905, 122091901.
- Succinate semialdehyde <=> 4-Hydroxybutanoic acid. 4-Hydroxybutanoic acid + NADP+ <=> Succinate semialdehyde + H+ + NADPH (R09281, EC 1.1.1.-). Catalysed by glyoxylate/succinic semialdehyde reductase: 122083449, 122083688.
- Vindoline + Catharanthine <=> 3',4'-Anhydrovinblastine (R05858). Catalysed by peroxidase PRX1: 122088357.
- Citrate <=> Acetyl-CoA. ATP + Citrate + CoA <=> ADP + Orthophosphate + Acetyl-CoA + Oxaloacetate (R00352, EC 2.3.3.8). Catalysed by ATP citrate (pro-S)-lyase: 122056955, 122068954, 122080028, 122091801, 122092454.
- 2-Oxoglutarate <=> L-Glutamate. L-Glutamate + NADP+ + H2O <=> 2-Oxoglutarate + Ammonia + NADPH + H+ (R00248, EC 1.4.1.3, 1.4.1.4). Catalysed by glutamate dehydrogenase (NAD(P)+): 122061184, 122073072, 122090485; glutamate dehydrogenase (NADP+): 122064384.
- Isopentenyl phosphate <=> Isopentenyl diphosphate. ATP + Isopentenyl phosphate <=> ADP + Isopentenyl diphosphate (R10093, EC 2.7.4.26). Catalysed by isopentenyl phosphate kinase: 122077143.
- (S)-2,3-Epoxysqualene <=> beta-Amyrin (R06469, EC 5.4.99.39). Catalysed by beta-amyrin synthase: 122070630.
- beta-Amyrin <=> Oleanolic acid. beta-Amyrin + 3 Oxygen + 3 [Reduced NADPH---hemoprotein reductase] <=> Oleanolic acid + 3 [Oxidized NADPH---hemoprotein reductase] + 4 H2O (R10924, EC 1.14.14.126). Catalysed by beta-amyrin 28-monooxygenase: 122068830, 122094731.
- Delta1-Piperideine-2-carboxylate <=> L-Pipecolate. L-Pipecolate + NADP+ <=> Delta1-Piperideine-2-carboxylate + NADPH + H+ (R02203, EC 1.5.1.1). Catalysed by 1-piperideine-2-carboxylate/1-pyrroline-2-carboxylate reductase [NAD(P)H]: 122082512.
- 2-Oxoadipate <=> (R)-2-Hydroxyglutarate. 2-Oxoadipate + Oxygen <=> (R)-2-Hydroxyglutarate + CO2 (R13011, EC 1.13.11.93). Catalysed by 2-oxoadipate dioxygenase/decarboxylase: 122085996.
- Dodecanoyl-[acyl-carrier protein] <=> Dodecanoic acid. Dodecanoyl-[acyl-carrier protein] + H2O <=> Acyl-carrier protein + Dodecanoic acid (R04014, EC 3.1.2.14, 3.1.2.21). Catalysed by fatty acyl-ACP thioesterase B: 122057040, 122057929, 122062163, 122075561, 122080762, 122080975, 122082115.
- (+)-Pinoresinol <=> Lariciresinol. Lariciresinol + NADP+ <=> (+)-Pinoresinol + NADPH + H+ (R10225, EC 1.23.1.1). Catalysed by pinoresinol/lariciresinol reductase: 122060488, 122062137, 122086245, 122086283, 122087666.
- Lariciresinol <=> Secoisolariciresinol. Secoisolariciresinol + NADP+ <=> Lariciresinol + NADPH + H+ (R10226, EC 1.23.1.2). Catalysed by pinoresinol/lariciresinol reductase: 122060488, 122062137, 122086245, 122086283, 122087666.
- Xylitol <=> D-Xylulose. Xylitol + NAD+ <=> D-Xylulose + NADH + H+ (R01896, EC 1.1.1.14). Catalysed by L-iditol 2-dehydrogenase: 122075333, 122080756.
- D-Xylulose <=> D-Xylulose 5-phosphate. ATP + D-Xylulose <=> ADP + D-Xylulose 5-phosphate (R01639, EC 2.7.1.17). Catalysed by xylulokinase: 122069540, 122071095, 122083484.
- (GlcNAc)3 (Man)5 (Asn)1 <=> (GlcNAc)3 (Man)3 (Asn)1. G00013 + 2 H2O <=> G00014 + 2 alpha-D-Mannose (R05984, EC 3.2.1.114). Catalysed by alpha-mannosidase II: 122075952, 122079250.
- (GlcNAc)3 (Man)3 (Asn)1 <=> (GlcNAc)4 (Man)3 (Asn)1. UDP-N-acetyl-D-glucosamine + G00014 <=> UDP + G00015 (R05985, EC 2.4.1.143). Catalysed by alpha-1,6-mannosyl-glycoprotein beta-1,2-N-acetylglucosaminyltransferase: 122058766.
